AGORA 1.03 Bifidobacterium mongoliense DSM 21395: Terpenoid backbone biosynthesis
Organism: Bifidobacterium mongoliense DSM 21395
11 reactions and 1 gene.

1. 1-deoxy-D-xylulose 5-phosphate synthase (DXPS), EC 2.2.1.7
   Glyceraldehyde 3-phosphate + proton + pyruvate → carbon dioxide + 1-deoxy-D-xylulose 5-phosphate  (cytosol)

2. 1-deoxy-D-xylulose reductoisomerase (DXPRIi), EC 1.1.1.267
   1-deoxy-D-xylulose 5-phosphate + proton + Nicotinamide adenine dinucleotide phosphate - reduced → 2-C-methyl-D-erythritol 4-phosphate + Nicotinamide adenine dinucleotide phosphate  (cytosol)

3. 2-C-methyl-D-erythritol 4-phosphate cytidylyltransferase (MEPCT), EC 2.7.7.60
   2-C-methyl-D-erythritol 4-phosphate + CTP + proton → 4-(cytidine 5-diphospho)-2-C-methyl-D-erythritol + Diphosphate  (cytosol)

4. 4-(cytidine 5-diphospho)-2-C-methyl-D-erythritol kinase (CDPMEK), EC 2.7.1.148
   4-(cytidine 5-diphospho)-2-C-methyl-D-erythritol + ATP → 2-phospho-4-(cytidine 5-diphospho)-2-C-methyl-D-erythritol + ADP + proton  (cytosol)

5. 2-C-methyl-D-erythritol 2,4-cyclodiphosphate synthase (MECDPS), EC 4.6.1.12
   2-phospho-4-(cytidine 5-diphospho)-2-C-methyl-D-erythritol → 2-C-methyl-D-erythritol 2,4-cyclodiphosphate + CMP  (cytosol)

6. 2C-methyl-D-erythritol 2,4 cyclodiphosphate dehydratase (MECDPDH2)
   2-C-methyl-D-erythritol 2,4-cyclodiphosphate + Nicotinamide adenine dinucleotide - reduced → 1-hydroxy-2-methyl-2-(E)-butenyl 4-diphosphate + Water + Nicotinamide adenine dinucleotide  (cytosol)

7. 1-hydroxy-2-methyl-2-(E)-butenyl 4-diphosphate reductase (dmpp) (DMPPS), EC 1.17.1.2
   1-hydroxy-2-methyl-2-(E)-butenyl 4-diphosphate + proton + Nicotinamide adenine dinucleotide - reduced → Dimethylallyl diphosphate + Water + Nicotinamide adenine dinucleotide  (cytosol)

8. geranylgeranyltranstransferase (GGTT), EC 2.5.1.81
   2-trans,6-trans,10-trans-geranylgeranyl diphosphate(3-) + Isopentenyl diphosphate → all-trans-Pentaprenyl diphosphate + Diphosphate  (cytosol)
   Genes: g.239961.CDS.802

9. trans-pentaprenyltranstransferase (PPTT), EC 2.5.1.-
   Isopentenyl diphosphate + all-trans-Pentaprenyl diphosphate → all-trans-Hexaprenyl diphosphate + Diphosphate  (cytosol)
   Genes: g.239961.CDS.802

10. trans-hexaprenyltranstransferase (HEXTT), EC 2.5.1.-
   all-trans-Hexaprenyl diphosphate + Isopentenyl diphosphate → all-trans-Heptaprenyl diphosphate + Diphosphate  (cytosol)
   Genes: g.239961.CDS.802

11. all-trans-Heptaprenyltransferase (HETT)
   all-trans-Heptaprenyl diphosphate + Isopentenyl diphosphate → all-trans-Octaprenyl diphosphate + Diphosphate  (cytosol)
   Genes: g.239961.CDS.802